bin.2 (chinnyy/Gapseq_sponge_MAGs): L-isoleucine biosynthesis I (from threonine)
Organism: an organism or community that the file does not name
7 reactions and 2 genes.

- 2 Pyruvate + H+ → CO2 + ALCTT in the cytosol. pyruvate:pyruvate acetaldehydetransferase (decarboxylating) (EC 2.2.1.6, 4.1.3.18), encoded by contig_16_1102198_1103424 and contig_16_2005801_2007417.
- ALCTT + TPP ⇌ Pyruvate + 2-Hydroxyethyl-ThPP in the cytosol. 2-Acetolactate pyruvate-lyase (carboxylating) (EC 2.2.1.6, 4.1.3.18), encoded by contig_16_1102198_1103424 and contig_16_2005801_2007417.
- Pyruvate + H+ + TPP → CO2 + 2-Hydroxyethyl-ThPP in the cytosol. pyruvate:thiamin diphosphate acetaldehydetransferase (decarboxylating) (EC 2.2.1.6, 4.1.3.18), encoded by contig_16_1102198_1103424 and contig_16_2005801_2007417.
- 2-Hydroxyethyl-ThPP + 2-Oxobutyrate ⇌ TPP + 2-Aceto-2-hydroxybutanoate in the cytosol. (S)-2-Aceto-2-hydroxybutanoate pyruvate-lyase (carboxylating) (EC 2.2.1.6, 4.1.3.18), encoded by contig_16_1102198_1103424 and contig_16_2005801_2007417.
- TPP + (2S)-2-hydroxy-2-methyl-3-oxobutanoate ⇌ Pyruvate + 2-Hydroxyethyl-ThPP in the cytosol. (S)-2-Acetolactate pyruvate-lyase (carboxylating) (EC 2.2.1.6, 4.1.3.18), encoded by contig_16_1102198_1103424 and contig_16_2005801_2007417.
- Pyruvate + H+ + 2-Oxobutyrate → CO2 + 2-Aceto-2-hydroxybutanoate in the cytosol. pyruvate:2-oxobutanoate acetaldehydetransferase (decarboxylating) (EC 2.2.1.6, 4.1.3.18), encoded by contig_16_1102198_1103424 and contig_16_2005801_2007417.
- 2 Pyruvate + H+ → CO2 + (2S)-2-hydroxy-2-methyl-3-oxobutanoate in the cytosol. pyruvate:pyruvate acetaldehydetransferase (decarboxylating) (EC 2.2.1.6, 4.1.3.18), encoded by contig_16_1102198_1103424 and contig_16_2005801_2007417.

Genes: contig_16_1102198_1103424, contig_16_2005801_2007417